One subsystem of 1285.5 (emmamglass/ProbioticsAndWomensHealth), a genome-scale metabolic model of Staphylococcus intermedius: 4 reactions and 7 genes.
The model file names no subsystems; reactions are grouped by the subsystem or pathway that their identifiers have in BiGG, VMH, KEGG or MetaCyc, so a group may be only a fragment of its pathway.
Gene identifiers with a prefix, such as sdt:SPSE_0753, appear to be sequence matches in KEGG and can belong to other species.

reaction | equation | compartment | EC | gene rule | PMID
ALAR | L-Alanine ⇌ D-Alanine | cytosol | 5.1.1.1 | sdt:SPSE_0753 or sdp:NCTC12225_01600 | -
D-Alanine:poly(ribitol phosphate) ligase (AMP-forming) | D-Alanine + (Ribitol phosphate)n + ATP ⇌ O-D-Alanyl-poly(ribitol phosphate) + PPi + AMP + H+ | cytosol | 6.1.1.13 | blr:BRLA_c029710 or ssd:SPSINT_0722 or sdp:NCTC12225_02029 | -
D-Alanine Aminotransferase | 2-Oxoglutarate + D-Alanine ⇌ D-Glutamate + Pyruvate | cytosol | 2.6.1.21 | ssd:SPSINT_1517 | -
ALAALAr | ATP + 2 D-Alanine → ADP + Phosphate + H+ + Ala-Ala | cytosol | 6.3.2.4 | ssd:SPSINT_1743 | -

Subsystem: D-Alanine metabolism